# Pentose and glucuronate interconversions - Mycobacterium tuberculosis Haarlem
KEGG pathway mtul00040
Organism: Mycobacterium tuberculosis Haarlem (Prokaryotes > Bacteria > Actinomycetota > Mycobacterium)
Derived from the reference map by orthology, which does not show that the pathway is active here.
Class: Metabolism > Carbohydrate metabolism

Reactions:
* UDP-glucose <=> UDP-glucuronate. UDP-glucose + H2O + 2 NAD+ <=> UDP-glucuronate + 2 NADH + 2 H+ (R00286, EC 1.1.1.22). Catalysed by UDPglucose 6-dehydrogenase: TBHG_00318.
* D-Xylulose <=> D-Xylulose 5-phosphate. ATP + D-Xylulose <=> ADP + D-Xylulose 5-phosphate (R01639, EC 2.7.1.17). Catalysed by xylulokinase: TBHG_00723.
* D-Glucose 1-phosphate => UDP-glucose. UTP + D-Glucose 1-phosphate <=> Diphosphate + UDP-glucose (R00289, EC 2.7.7.9). Catalysed by UTP--glucose-1-phosphate uridylyltransferase: TBHG_00977.
* D-Ribulose 5-phosphate <=> D-Xylulose 5-phosphate (R01529, EC 5.1.3.1). Catalysed by ribulose-phosphate 3-epimerase: TBHG_01387.
* D-Ribulose 1-phosphate <=> Glycerone phosphate + Glycolaldehyde (R12696, EC 4.1.2.17). Catalysed by L-fuculose-phosphate aldolase: TBHG_00721.
